Pentose phosphate pathway in Bradyrhizobium yuanmingense CCBAU 05623
Subsystem of AGORA2 Bradyrhizobium yuanmingense CCBAU 05623, a genome-scale metabolic model of Bradyrhizobium yuanmingense CCBAU 05623, version 2.01. It holds 28 reactions and 42 genes.

1. 5-dehydro-D-gluconate reductase, EC 1.1.1.69
   5-Dehydro-D-gluconate + H+ + NADPH ⇌ D-gluconate + NADP+  (cytosol)
   Genes: IC58_RS33495

2. D-Glucono-1,5-lactone lactonohydrolase, EC 3.1.1.17
   Gluconolactone + H2O ⇌ D-gluconate + H+  (cytosol)
   Genes: IC58_RS10875 or IC58_RS03310 or IC58_RS10215 or IC58_RS06390 or IC58_RS27510

3. Gluconate dehydratase, EC 4.2.1.39
   D-gluconate → 2-Dehydro-3-deoxy-D-gluconate + H2O  (cytosol)
   Genes: IC58_RS33490 or IC58_RS24175 or IC58_RS37185

4. gluconokinase, EC 2.7.1.12
   ATP + D-gluconate → 6-Phospho-D-gluconate + ADP + H+  (cytosol)
   Genes: IC58_RS24475

5. Phosphogluconate Dehydrogenase, EC 1.1.1.351, 1.1.1.44
   6-Phospho-D-gluconate + NADP+ → CO2 + NADPH + D-ribulose 5-phosphate(2-)  (cytosol)
   Genes: IC58_RS24460

6. Ribulose 5-Phosphate 3-Epimerase, EC 5.1.3.1
   D-ribulose 5-phosphate(2-) ⇌ D-xylulose 5-phosphate(2-)  (cytosol)
   Genes: IC58_RS29235 or IC58_RS12115

7. Transketolase, EC 2.2.1.1
   alpha-D-Ribose 5-phosphate + D-xylulose 5-phosphate(2-) ⇌ Glyceraldehyde 3-phosphate + Sedoheptulose 7-phosphate  (cytosol)
   Genes: (IC58_RS12140 or IC58_RS08960) or (IC58_RS32655 or IC58_RS21780) or (IC58_RS21775 or IC58_RS32650)

8. 2-dehydro-3-deoxy-D-gluconate-6-phosphate, EC 4.1.2.14
   2-Dehydro-3-deoxy-D-gluconate 6-phosphate ⇌ Glyceraldehyde 3-phosphate + Pyruvate  (cytosol)
   Genes: IC58_RS02180 and IC58_RS02180

9. Transaldolase, EC 2.2.1.2
   Glyceraldehyde 3-phosphate + Sedoheptulose 7-phosphate ⇌ D-Erythrose 4-phosphate + D-Fructose 6-phosphate  (cytosol)
   Genes: IC58_RS24455

10. Sedoheptulose 1,7-bisphosphate D-glyceraldehyde-3-phosphate-lyase, EC 4.1.2.13
   Sedoheptulose 1,7-bisphosphate ⇌ Dihydroxyacetone phosphate + D-Erythrose 4-phosphate  (cytosol)
   Genes: (IC58_RS12135 or IC58_RS08945) or IC58_RS08940

11. Transketolase, EC 2.2.1.1
   D-Erythrose 4-phosphate + D-xylulose 5-phosphate(2-) ⇌ D-Fructose 6-phosphate + Glyceraldehyde 3-phosphate  (cytosol)
   Genes: (IC58_RS12140 or IC58_RS08960) or (IC58_RS21780 or IC58_RS32655) or (IC58_RS21775 or IC58_RS32650)

12. D-Xylulose 5-phosphate D-glyceraldehyde-3-phosphate-lyase, EC 4.1.2.22
   phosphate + D-xylulose 5-phosphate(2-) → Acetyl phosphate + Glyceraldehyde 3-phosphate + H2O  (cytosol)
   Genes: IC58_RS09460

13. Ribose-5-Phosphate Isomerase, EC 5.3.1.6
   alpha-D-Ribose 5-phosphate ⇌ D-ribulose 5-phosphate(2-)  (cytosol)
   Genes: IC58_RS02840 or IC58_RS01625

14. phosphogluconate dehydrogenase, NAD-dependent
   6-Phospho-D-gluconate + NAD+ → CO2 + NADH + D-ribulose 5-phosphate(2-)  (cytosol)
   Genes: IC58_RS24460

15. Deoxyribokinase, EC 2.7.1.15
   ATP + 2-deoxy-D-ribose → 2-deoxy-D-ribose 5-phosphate(2-) + ADP + H+  (cytosol)
   Genes: IC58_RS06110 or IC58_RS22735 or IC58_RS27570 or IC58_RS05990 or IC58_RS01630

16. 2-Deoxy-D-Ribose 1-Phosphate 1, 5-Phosphomutase Ec:5.4.2.7
   2-Deoxy-D-ribose 1-phosphate ⇌ 2-deoxy-D-ribose 5-phosphate(2-)  (cytosol)
   Genes: IC58_RS03590

17. beta-D-Glucose-6-phosphateNADP+ 1-oxoreductase, EC 1.1.1.49
   beta-D-glucose 6-phosphate + NADP+ ⇌ 6-phospho-D-glucono-1,5-lactone + H+ + NADPH  (cytosol)
   Genes: IC58_RS24465

18. Glucose 6-Phosphate Dehydrogenase, EC 1.1.1.363, 1.1.1.49
   D-Glucose 6-phosphate + NADP+ ⇌ 6-phospho-D-glucono-1,5-lactone + H+ + NADPH  (cytosol)
   Genes: IC58_RS24465

19. 6-Phosphogluconolactonase, EC 3.1.1.31
   6-phospho-D-glucono-1,5-lactone + H2O → 6-Phospho-D-gluconate + H+  (cytosol)
   Genes: IC58_RS24470

20. beta-D-Glucose:NAD+ 1-oxoreductase, EC 1.1.1.47
   beta D-glucose + NAD+ ⇌ Gluconolactone + H+ + NADH  (cytosol)
   Genes: IC58_RS21080

21. beta-D-Glucose:NADP+ 1-oxoreductase, EC 1.1.1.47
   beta D-glucose + NADP+ ⇌ Gluconolactone + H+ + NADPH  (cytosol)
   Genes: IC58_RS21080

22. L-idonate 5-dehydrogenase, EC 1.1.1.264
   5-Dehydro-D-gluconate + H+ + NADH ⇌ L-Idonate + NAD+  (cytosol)
   Genes: IC58_RS33500

23. L-indonate 5-dehydrogenase (NADP), EC 1.1.1.264
   5-Dehydro-D-gluconate + H+ + NADPH → L-Idonate + NADP+  (cytosol)
   Genes: IC58_RS33500

24. Phosphopentomutase, EC 5.4.2.-, 5.4.2.2, 5.4.2.7
   alpha-D-Ribose 1-phosphate ⇌ alpha-D-Ribose 5-phosphate  (cytosol)
   Genes: IC58_RS03590

25. Phosphoribosylpyrophosphate Synthetase, EC 2.7.6.1
   ATP + alpha-D-Ribose 5-phosphate ⇌ AMP + H+ + 5-Phospho-alpha-D-ribose 1-diphosphate  (cytosol)
   Genes: IC58_RS17635 or IC58_RS16210

26. Ribokinase, EC 2.7.1.15
   ATP + D-ribose → ADP + H+ + alpha-D-Ribose 5-phosphate  (cytosol)
   Genes: IC58_RS22735 or IC58_RS01630 or IC58_RS05990 or IC58_RS27570 or IC58_RS06110

27. D-Ribulokinase, EC 2.7.1.47
   ATP + D-ribulose → ADP + H+ + D-ribulose 5-phosphate(2-)  (cytosol)
   Genes: IC58_RS04185

28. Xylulokinase, EC 2.7.1.17
   ATP + D-xylulose → ADP + H+ + D-xylulose 5-phosphate(2-)  (cytosol)
   Genes: IC58_RS25770 or IC58_RS03750

Genes: IC58_RS33495, IC58_RS06110, IC58_RS22735, IC58_RS27570, IC58_RS05990, IC58_RS01630, IC58_RS02180, IC58_RS12135, IC58_RS08945, IC58_RS08940, IC58_RS10875, IC58_RS03310, IC58_RS10215, IC58_RS06390, IC58_RS27510, IC58_RS24465, IC58_RS33490, IC58_RS24175, IC58_RS37185, IC58_RS24460, IC58_RS24475, IC58_RS21080, IC58_RS33500, IC58_RS24470, IC58_RS03590, IC58_RS17635, IC58_RS16210, IC58_RS04185, IC58_RS29235, IC58_RS12115, IC58_RS02840, IC58_RS01625, IC58_RS24455, IC58_RS12140, IC58_RS08960, IC58_RS32655, IC58_RS21780, IC58_RS21775, IC58_RS32650, IC58_RS09460, IC58_RS25770, IC58_RS03750